Pathway: Metabolic pathways - Serpentinimonas maccroryi (part 1 of 7)
KEGG pathway cbab01100
Organism: Serpentinimonas maccroryi (Prokaryotes > Bacteria > Betaproteobacteria > Serpentinimonas)
Derived from the reference map by orthology, which does not show that the pathway is active here.
Class: Pathway map

Fatty acid biosynthesis, elongation (module M00083, complete in this genome):
(1) Acetyl-[acyl-carrier protein] + Malonyl-[acyl-carrier protein] <=> Acetoacetyl-[acp]. Acetyl-[acyl-carrier protein] + Malonyl-[acyl-carrier protein] <=> Acetoacetyl-[acp] + CO2 + Acyl-carrier protein (R04355, EC 2.3.1.179). Catalysed by 3-oxoacyl-[acyl-carrier-protein] synthase II: fabF (SMCB_1685).
(2) Acetoacetyl-[acp] <=> (3R)-3-Hydroxybutanoyl-[acyl-carrier protein]. (3R)-3-Hydroxybutanoyl-[acyl-carrier protein] + NADP+ <=> Acetoacetyl-[acp] + NADPH + H+ (R04533, EC 1.1.1.100). Catalysed by 3-oxoacyl-[acyl-carrier protein] reductase: SMCB_1253, SMCB_1341, fabG (SMCB_1687), SMCB_1759.
(3) (3R)-3-Hydroxybutanoyl-[acyl-carrier protein] <=> But-2-enoyl-[acyl-carrier protein]. (3R)-3-Hydroxybutanoyl-[acyl-carrier protein] <=> But-2-enoyl-[acyl-carrier protein] + H2O (R04428, EC 4.2.1.59). Catalysed by 3-hydroxyacyl-[acyl-carrier-protein] dehydratase: fabZ (SMCB_1320).
(4) But-2-enoyl-[acyl-carrier protein] <=> Butyryl-[acp]. Butyryl-[acp] + NAD+ <=> But-2-enoyl-[acyl-carrier protein] + NADH + H+ (R04429, EC 1.3.1.9). Catalysed by enoyl-[acyl-carrier protein] reductase I: SMCB_1387, fabI (SMCB_2235). Alternatively: Butyryl-[acp] + NADP+ <=> But-2-enoyl-[acyl-carrier protein] + NADPH + H+ (R04430, EC 1.3.1.10). Catalysed by enoyl-[acyl-carrier protein] reductase I: SMCB_1387, fabI.
(5) Butyryl-[acp] + Malonyl-[acyl-carrier protein] <=> 3-Oxohexanoyl-[acp]. Butyryl-[acp] + Malonyl-[acyl-carrier protein] <=> 3-Oxohexanoyl-[acp] + CO2 + Acyl-carrier protein (R04952, EC 2.3.1.179). Catalysed by 3-oxoacyl-[acyl-carrier-protein] synthase II: fabF.
(6) 3-Oxohexanoyl-[acp] <=> (3R)-3-Hydroxyhexanoyl-[acyl-carrier protein]. (3R)-3-Hydroxyhexanoyl-[acyl-carrier protein] + NADP+ <=> 3-Oxohexanoyl-[acp] + NADPH + H+ (R04953, EC 1.1.1.100). Catalysed by 3-oxoacyl-[acyl-carrier protein] reductase: SMCB_1253, SMCB_1341, fabG, SMCB_1759.
(7) (3R)-3-Hydroxyhexanoyl-[acyl-carrier protein] <=> trans-Hex-2-enoyl-[acp]. (3R)-3-Hydroxyhexanoyl-[acyl-carrier protein] <=> trans-Hex-2-enoyl-[acp] + H2O (R04954, EC 4.2.1.59). Catalysed by 3-hydroxyacyl-[acyl-carrier-protein] dehydratase: fabZ.
(8) trans-Hex-2-enoyl-[acp] <=> Hexanoyl-[acp]. Hexanoyl-[acp] + NAD+ <=> trans-Hex-2-enoyl-[acp] + NADH + H+ (R04955, EC 1.3.1.9). Catalysed by enoyl-[acyl-carrier protein] reductase I: SMCB_1387, fabI. Alternatively: Hexanoyl-[acp] + NADP+ <=> trans-Hex-2-enoyl-[acp] + NADPH + H+ (R04956, EC 1.3.1.10). Catalysed by enoyl-[acyl-carrier protein] reductase I: SMCB_1387, fabI.
(9) Hexanoyl-[acp] + Malonyl-[acyl-carrier protein] <=> 3-Oxooctanoyl-[acp]. Hexanoyl-[acp] + Malonyl-[acyl-carrier protein] <=> 3-Oxooctanoyl-[acp] + CO2 + Acyl-carrier protein (R04957, EC 2.3.1.179). Catalysed by 3-oxoacyl-[acyl-carrier-protein] synthase II: fabF.
(10) 3-Oxooctanoyl-[acp] <=> (3R)-3-Hydroxyoctanoyl-[acyl-carrier protein]. (3R)-3-Hydroxyoctanoyl-[acyl-carrier protein] + NADP+ <=> 3-Oxooctanoyl-[acp] + NADPH + H+ (R04536, EC 1.1.1.100). Catalysed by 3-oxoacyl-[acyl-carrier protein] reductase: SMCB_1253, SMCB_1341, fabG, SMCB_1759.
(11) (3R)-3-Hydroxyoctanoyl-[acyl-carrier protein] <=> trans-Oct-2-enoyl-[acp]. (3R)-3-Hydroxyoctanoyl-[acyl-carrier protein] <=> trans-Oct-2-enoyl-[acp] + H2O (R04537, EC 4.2.1.59). Catalysed by 3-hydroxyacyl-[acyl-carrier-protein] dehydratase: fabZ.
(12) trans-Oct-2-enoyl-[acp] <=> Octanoyl-[acp]. Octanoyl-[acp] + NAD+ <=> trans-Oct-2-enoyl-[acp] + NADH + H+ (R04958, EC 1.3.1.9). Catalysed by enoyl-[acyl-carrier protein] reductase I: SMCB_1387, fabI. Alternatively: Octanoyl-[acp] + NADP+ <=> trans-Oct-2-enoyl-[acp] + NADPH + H+ (R04959, EC 1.3.1.10). Catalysed by enoyl-[acyl-carrier protein] reductase I: SMCB_1387, fabI.
(13) Octanoyl-[acp] + Malonyl-[acyl-carrier protein] <=> 3-Oxodecanoyl-[acp]. Octanoyl-[acp] + Malonyl-[acyl-carrier protein] <=> 3-Oxodecanoyl-[acp] + CO2 + Acyl-carrier protein (R04960, EC 2.3.1.179). Catalysed by 3-oxoacyl-[acyl-carrier-protein] synthase II: fabF.
(14) 3-Oxodecanoyl-[acp] <=> (3R)-3-Hydroxydecanoyl-[acyl-carrier protein]. (3R)-3-Hydroxydecanoyl-[acyl-carrier protein] + NADP+ <=> 3-Oxodecanoyl-[acp] + NADPH (R04534, EC 1.1.1.100). Catalysed by 3-oxoacyl-[acyl-carrier protein] reductase: SMCB_1253, SMCB_1341, fabG, SMCB_1759.
(15) (3R)-3-Hydroxydecanoyl-[acyl-carrier protein] <=> trans-Dec-2-enoyl-[acp]. (3R)-3-Hydroxydecanoyl-[acyl-carrier protein] <=> trans-Dec-2-enoyl-[acp] + H2O (R04535, EC 4.2.1.59). Catalysed by 3-hydroxyacyl-[acyl-carrier-protein] dehydratase: fabZ.
(16) trans-Dec-2-enoyl-[acp] <=> Decanoyl-[acp]. Decanoyl-[acp] + NAD+ <=> trans-Dec-2-enoyl-[acp] + NADH + H+ (R04961, EC 1.3.1.9). Catalysed by enoyl-[acyl-carrier protein] reductase I: SMCB_1387, fabI. Alternatively: Decanoyl-[acp] + NADP+ <=> trans-Dec-2-enoyl-[acp] + NADPH + H+ (R04962, EC 1.3.1.10). Catalysed by enoyl-[acyl-carrier protein] reductase I: SMCB_1387, fabI.
(17) Decanoyl-[acp] + Malonyl-[acyl-carrier protein] <=> 3-Oxododecanoyl-[acp]. Decanoyl-[acp] + Malonyl-[acyl-carrier protein] <=> 3-Oxododecanoyl-[acp] + CO2 + Acyl-carrier protein (R04963, EC 2.3.1.179). Catalysed by 3-oxoacyl-[acyl-carrier-protein] synthase II: fabF.
(18) 3-Oxododecanoyl-[acp] <=> (3R)-3-Hydroxydodecanoyl-[acyl-carrier protein]. (3R)-3-Hydroxydodecanoyl-[acyl-carrier protein] + NADP+ <=> 3-Oxododecanoyl-[acp] + NADPH + H+ (R04964, EC 1.1.1.100). Catalysed by 3-oxoacyl-[acyl-carrier protein] reductase: SMCB_1253, SMCB_1341, fabG, SMCB_1759.
(19) (3R)-3-Hydroxydodecanoyl-[acyl-carrier protein] <=> trans-Dodec-2-enoyl-[acp]. (3R)-3-Hydroxydodecanoyl-[acyl-carrier protein] <=> trans-Dodec-2-enoyl-[acp] + H2O (R04965, EC 4.2.1.59). Catalysed by 3-hydroxyacyl-[acyl-carrier-protein] dehydratase: fabZ.
(20) trans-Dodec-2-enoyl-[acp] <=> Dodecanoyl-[acyl-carrier protein]. Dodecanoyl-[acyl-carrier protein] + NAD+ <=> trans-Dodec-2-enoyl-[acp] + NADH + H+ (R04724, EC 1.3.1.9). Catalysed by enoyl-[acyl-carrier protein] reductase I: SMCB_1387, fabI. Alternatively: Dodecanoyl-[acyl-carrier protein] + NADP+ <=> trans-Dodec-2-enoyl-[acp] + NADPH + H+ (R04725, EC 1.3.1.10). Catalysed by enoyl-[acyl-carrier protein] reductase I: SMCB_1387, fabI.
(21) Dodecanoyl-[acyl-carrier protein] + Malonyl-[acyl-carrier protein] <=> 3-Oxotetradecanoyl-[acp]. Dodecanoyl-[acyl-carrier protein] + Malonyl-[acyl-carrier protein] <=> 3-Oxotetradecanoyl-[acp] + CO2 + Acyl-carrier protein (R04726, EC 2.3.1.179). Catalysed by 3-oxoacyl-[acyl-carrier-protein] synthase II: fabF.
(22) 3-Oxotetradecanoyl-[acp] <=> (3R)-3-Hydroxytetradecanoyl-[acyl-carrier protein]. (3R)-3-Hydroxytetradecanoyl-[acyl-carrier protein] + NADP+ <=> 3-Oxotetradecanoyl-[acp] + NADPH + H+ (R04566, EC 1.1.1.100). Catalysed by 3-oxoacyl-[acyl-carrier protein] reductase: SMCB_1253, SMCB_1341, fabG, SMCB_1759.
(23) (3R)-3-Hydroxytetradecanoyl-[acyl-carrier protein] <=> trans-Tetradec-2-enoyl-[acp]. (3R)-3-Hydroxytetradecanoyl-[acyl-carrier protein] <=> trans-Tetradec-2-enoyl-[acp] + H2O (R04568, EC 4.2.1.59). Catalysed by 3-hydroxyacyl-[acyl-carrier-protein] dehydratase: fabZ.
(24) trans-Tetradec-2-enoyl-[acp] <=> Tetradecanoyl-[acp]. Tetradecanoyl-[acp] + NAD+ <=> trans-Tetradec-2-enoyl-[acp] + NADH + H+ (R04966, EC 1.3.1.9). Catalysed by enoyl-[acyl-carrier protein] reductase I: SMCB_1387, fabI. Alternatively: Tetradecanoyl-[acp] + NADP+ <=> trans-Tetradec-2-enoyl-[acp] + NADPH + H+ (R04967, EC 1.3.1.10). Catalysed by enoyl-[acyl-carrier protein] reductase I: SMCB_1387, fabI.
(25) Tetradecanoyl-[acp] + Malonyl-[acyl-carrier protein] <=> 3-Oxohexadecanoyl-[acp]. Tetradecanoyl-[acp] + Malonyl-[acyl-carrier protein] <=> 3-Oxohexadecanoyl-[acp] + CO2 + Acyl-carrier protein (R04968, EC 2.3.1.179). Catalysed by 3-oxoacyl-[acyl-carrier-protein] synthase II: fabF.
(26) 3-Oxohexadecanoyl-[acp] <=> (3R)-3-Hydroxypalmitoyl-[acyl-carrier protein]. (3R)-3-Hydroxypalmitoyl-[acyl-carrier protein] + NADP+ <=> 3-Oxohexadecanoyl-[acp] + NADPH + H+ (R04543, EC 1.1.1.100). Catalysed by 3-oxoacyl-[acyl-carrier protein] reductase: SMCB_1253, SMCB_1341, fabG, SMCB_1759.
(27) (3R)-3-Hydroxypalmitoyl-[acyl-carrier protein] <=> trans-Hexadec-2-enoyl-[acp]. (3R)-3-Hydroxypalmitoyl-[acyl-carrier protein] <=> trans-Hexadec-2-enoyl-[acp] + H2O (R04544, EC 4.2.1.59). Catalysed by 3-hydroxyacyl-[acyl-carrier-protein] dehydratase: fabZ.
(28) trans-Hexadec-2-enoyl-[acp] <=> Hexadecanoyl-[acp]. Hexadecanoyl-[acp] + NAD+ <=> trans-Hexadec-2-enoyl-[acp] + NADH + H+ (R04969, EC 1.3.1.9). Catalysed by enoyl-[acyl-carrier protein] reductase I: SMCB_1387, fabI. Alternatively: Hexadecanoyl-[acp] + NADP+ <=> trans-Hexadec-2-enoyl-[acp] + NADPH + H+ (R04970, EC 1.3.1.10). Catalysed by enoyl-[acyl-carrier protein] reductase I: SMCB_1387, fabI.

beta-Oxidation (module M00087, complete in this genome):
(1) Palmitoyl-CoA <=> trans-Hexadec-2-enoyl-CoA. Palmitoyl-CoA + FAD <=> trans-Hexadec-2-enoyl-CoA + FADH2 (R01279, EC 1.3.8.7). Catalysed by acyl-CoA dehydrogenase: SMCB_1379.
(2) trans-Hexadec-2-enoyl-CoA <=> (S)-3-Hydroxyhexadecanoyl-CoA. (S)-3-Hydroxyhexadecanoyl-CoA <=> trans-Hexadec-2-enoyl-CoA + H2O (R04738, EC 4.2.1.17). Catalysed by enoyl-CoA hydratase: paaG (SMCB_0207).
(3) (S)-3-Hydroxyhexadecanoyl-CoA <=> 3-Oxopalmitoyl-CoA. (S)-3-Hydroxyhexadecanoyl-CoA + NAD+ <=> 3-Oxopalmitoyl-CoA + NADH + H+ (R04737, EC 1.1.1.35). Catalysed by 3-hydroxyacyl-CoA dehydrogenase: SMCB_0192, SMCB_1089.
(4) 3-Oxopalmitoyl-CoA <=> Tetradecanoyl-CoA + Acetyl-CoA. Tetradecanoyl-CoA + Acetyl-CoA <=> CoA + 3-Oxopalmitoyl-CoA (R03991, EC 2.3.1.16). Catalysed by acetyl-CoA acyltransferase: SMCB_1088, fadA (SMCB_0193).
(5) Tetradecanoyl-CoA <=> trans-Tetradec-2-enoyl-CoA. Tetradecanoyl-CoA + FAD <=> trans-Tetradec-2-enoyl-CoA + FADH2 (R03990, EC 1.3.8.7). Catalysed by acyl-CoA dehydrogenase: SMCB_1379.
(6) trans-Tetradec-2-enoyl-CoA <=> (S)-3-Hydroxytetradecanoyl-CoA. (S)-3-Hydroxytetradecanoyl-CoA <=> trans-Tetradec-2-enoyl-CoA + H2O (R04740, EC 4.2.1.17). Catalysed by enoyl-CoA hydratase: paaG.
(7) (S)-3-Hydroxytetradecanoyl-CoA <=> 3-Oxotetradecanoyl-CoA. (S)-3-Hydroxytetradecanoyl-CoA + NAD+ <=> 3-Oxotetradecanoyl-CoA + NADH (R04739, EC 1.1.1.35). Catalysed by 3-hydroxyacyl-CoA dehydrogenase: SMCB_0192, SMCB_1089.
(8) 3-Oxotetradecanoyl-CoA <=> Lauroyl-CoA + Acetyl-CoA. Lauroyl-CoA + Acetyl-CoA <=> CoA + 3-Oxotetradecanoyl-CoA (R03858, EC 2.3.1.16). Catalysed by acetyl-CoA acyltransferase: SMCB_1088, fadA.
(9) Lauroyl-CoA <=> 2-trans-Dodecenoyl-CoA. Lauroyl-CoA + FAD <=> 2-trans-Dodecenoyl-CoA + FADH2 (R03857, EC 1.3.8.7). Catalysed by acyl-CoA dehydrogenase: SMCB_1379.
(10) 2-trans-Dodecenoyl-CoA <=> (S)-3-Hydroxydodecanoyl-CoA. (S)-3-Hydroxydodecanoyl-CoA <=> 2-trans-Dodecenoyl-CoA + H2O (R04170, EC 4.2.1.17). Catalysed by enoyl-CoA hydratase: paaG.
(11) (S)-3-Hydroxydodecanoyl-CoA <=> 3-Oxododecanoyl-CoA. (S)-3-Hydroxydodecanoyl-CoA + NAD+ <=> 3-Oxododecanoyl-CoA + NADH + H+ (R04741, EC 1.1.1.35). Catalysed by 3-hydroxyacyl-CoA dehydrogenase: SMCB_0192, SMCB_1089.
(12) 3-Oxododecanoyl-CoA <=> Decanoyl-CoA + Acetyl-CoA. Decanoyl-CoA + Acetyl-CoA <=> CoA + 3-Oxododecanoyl-CoA (R04742, EC 2.3.1.16). Catalysed by acetyl-CoA acyltransferase: SMCB_1088, fadA.
(13) Decanoyl-CoA <=> trans-Dec-2-enoyl-CoA. Decanoyl-CoA + FAD <=> trans-Dec-2-enoyl-CoA + FADH2 (R04754, EC 1.3.8.7). Catalysed by acyl-CoA dehydrogenase: SMCB_1379.
(14) trans-Dec-2-enoyl-CoA <=> (S)-Hydroxydecanoyl-CoA. (S)-Hydroxydecanoyl-CoA <=> trans-Dec-2-enoyl-CoA + H2O (R04744, EC 4.2.1.17). Catalysed by enoyl-CoA hydratase: paaG.
(15) (S)-Hydroxydecanoyl-CoA <=> 3-Oxodecanoyl-CoA. (S)-Hydroxydecanoyl-CoA + NAD+ <=> 3-Oxodecanoyl-CoA + NADH + H+ (R04743, EC 1.1.1.35). Catalysed by 3-hydroxyacyl-CoA dehydrogenase: SMCB_0192, SMCB_1089.
(16) 3-Oxodecanoyl-CoA <=> Octanoyl-CoA + Acetyl-CoA. Octanoyl-CoA + Acetyl-CoA <=> CoA + 3-Oxodecanoyl-CoA (R03778, EC 2.3.1.16). Catalysed by acetyl-CoA acyltransferase: SMCB_1088, fadA.
(17) Octanoyl-CoA <=> trans-Oct-2-enoyl-CoA. Octanoyl-CoA + FAD <=> trans-Oct-2-enoyl-CoA + FADH2 (R03777, EC 1.3.8.7). Catalysed by acyl-CoA dehydrogenase: SMCB_1379.
(18) trans-Oct-2-enoyl-CoA <=> (S)-3-Hydroxyoctanoyl-CoA. (S)-3-Hydroxyoctanoyl-CoA <=> trans-Oct-2-enoyl-CoA + H2O (R04746, EC 4.2.1.17). Catalysed by enoyl-CoA hydratase: paaG.
(19) (S)-3-Hydroxyoctanoyl-CoA <=> 3-Oxooctanoyl-CoA. (S)-3-Hydroxyoctanoyl-CoA + NAD+ <=> 3-Oxooctanoyl-CoA + NADH + H+ (R04745, EC 1.1.1.35). Catalysed by 3-hydroxyacyl-CoA dehydrogenase: SMCB_0192, SMCB_1089.
(20) 3-Oxooctanoyl-CoA <=> Hexanoyl-CoA + Acetyl-CoA. Hexanoyl-CoA + Acetyl-CoA <=> CoA + 3-Oxooctanoyl-CoA (R04747, EC 2.3.1.16). Catalysed by acetyl-CoA acyltransferase: SMCB_1088, fadA.
(21) Hexanoyl-CoA <=> trans-Hex-2-enoyl-CoA. Hexanoyl-CoA + FAD <=> trans-Hex-2-enoyl-CoA + FADH2 (R04751, EC 1.3.8.1, 1.3.8.7). Catalysed by butyryl-CoA dehydrogenase: SMCB_1783; acyl-CoA dehydrogenase: SMCB_1379.
(22) trans-Hex-2-enoyl-CoA <=> (S)-Hydroxyhexanoyl-CoA. (S)-Hydroxyhexanoyl-CoA <=> trans-Hex-2-enoyl-CoA + H2O (R04749, EC 4.2.1.17). Catalysed by enoyl-CoA hydratase: paaG.
(23) (S)-Hydroxyhexanoyl-CoA <=> 3-Oxohexanoyl-CoA. (S)-Hydroxyhexanoyl-CoA + NAD+ <=> 3-Oxohexanoyl-CoA + NADH + H+ (R04748, EC 1.1.1.35). Catalysed by 3-hydroxyacyl-CoA dehydrogenase: SMCB_0192, SMCB_1089.
(24) 3-Oxohexanoyl-CoA <=> Butanoyl-CoA + Acetyl-CoA. Acetyl-CoA + Butanoyl-CoA <=> CoA + 3-Oxohexanoyl-CoA (R01177, EC 2.3.1.16, 2.3.1.9). Catalysed by acetyl-CoA C-acetyltransferase: paaJ (SMCB_0809), SMCB_1088, atoB (SMCB_1455), SMCB_1608, SMCB_1763, SMCB_1784; acetyl-CoA acyltransferase: SMCB_1088, fadA.
(25) Butanoyl-CoA <=> Crotonoyl-CoA. Butanoyl-CoA + FAD <=> FADH2 + Crotonoyl-CoA (R01175, EC 1.3.8.1, 1.3.8.7). Catalysed by butyryl-CoA dehydrogenase: SMCB_1783; acyl-CoA dehydrogenase: SMCB_1379.
(26) Crotonoyl-CoA <=> (S)-3-Hydroxybutanoyl-CoA. (S)-3-Hydroxybutanoyl-CoA <=> Crotonoyl-CoA + H2O (R03026, EC 4.2.1.17). Catalysed by enoyl-CoA hydratase: paaG.
(27) (S)-3-Hydroxybutanoyl-CoA <=> Acetoacetyl-CoA. (S)-3-Hydroxybutanoyl-CoA + NAD+ <=> Acetoacetyl-CoA + NADH + H+ (R01975, EC 1.1.1.35). Catalysed by 3-hydroxyacyl-CoA dehydrogenase: SMCB_0192, SMCB_1089.
(28) Acetoacetyl-CoA <=> Acetyl-CoA. 2 Acetyl-CoA <=> CoA + Acetoacetyl-CoA (R00238, EC 2.3.1.16, 2.3.1.9). Catalysed by acetyl-CoA C-acetyltransferase: paaJ, SMCB_1088, atoB, SMCB_1608, SMCB_1763, SMCB_1784; acetyl-CoA acyltransferase: SMCB_1088, fadA.

Reductive pentose phosphate cycle (Calvin cycle) (module M00165, complete in this genome):
(1) CO2 + D-Ribulose 1,5-bisphosphate <=> 3-Phospho-D-glycerate. D-Ribulose 1,5-bisphosphate + CO2 + H2O <=> 2 3-Phospho-D-glycerate (R00024, EC 4.1.1.39). Catalysed by ribulose-bisphosphate carboxylase large chain: SMCB_2333; ribulose-bisphosphate carboxylase small chain: SMCB_2332.
(2) 3-Phospho-D-glycerate <=> 3-Phospho-D-glyceroyl phosphate. ATP + 3-Phospho-D-glycerate <=> ADP + 3-Phospho-D-glyceroyl phosphate (R01512, EC 2.7.2.3). Catalysed by phosphoglycerate kinase: pgk (SMCB_2343).
(3) 3-Phospho-D-glyceroyl phosphate <=> D-Glyceraldehyde 3-phosphate. D-Glyceraldehyde 3-phosphate + Orthophosphate + NAD+ <=> 3-Phospho-D-glyceroyl phosphate + NADH + H+ (R01061, EC 1.2.1.12). Catalysed by glyceraldehyde 3-phosphate dehydrogenase (phosphorylating): SMCB_2342.
(4) D-Glyceraldehyde 3-phosphate <=> Glycerone phosphate (R01015, EC 5.3.1.1). Catalysed by triosephosphate isomerase (TIM): tpiA (SMCB_1308).
(5) D-Glyceraldehyde 3-phosphate + Glycerone phosphate <=> D-Fructose 1,6-bisphosphate. D-Fructose 1,6-bisphosphate <=> Glycerone phosphate + D-Glyceraldehyde 3-phosphate (R01068, EC 4.1.2.13). Catalysed by fructose-bisphosphate aldolase, class II: fbaA-2 (SMCB_2344).
(6) D-Fructose 1,6-bisphosphate <=> D-Fructose 6-phosphate. D-Fructose 1,6-bisphosphate + H2O <=> D-Fructose 6-phosphate + Orthophosphate (R00762, EC 3.1.3.11). Catalysed by fructose-1,6-bisphosphatase I / sedoheptulose-1,7-bisphosphatase: SMCB_2338; fructose-1,6-bisphosphatase I: fbp1 (SMCB_1052).
(7) D-Fructose 6-phosphate + D-Glyceraldehyde 3-phosphate <=> D-Erythrose 4-phosphate + D-Xylulose 5-phosphate (R01067, EC 2.2.1.1). Catalysed by transketolase: cbbT2 (SMCB_2340).
(8) D-Erythrose 4-phosphate + Glycerone phosphate <=> Sedoheptulose 1,7-bisphosphate. Sedoheptulose 1,7-bisphosphate <=> Glycerone phosphate + D-Erythrose 4-phosphate (R01829, EC 4.1.2.13). Catalysed by fructose-bisphosphate aldolase, class II: fbaA-2.
(9) From the product of step 7: D-Erythrose 4-phosphate + D-Fructose 6-phosphate <=> Sedoheptulose 7-phosphate + D-Glyceraldehyde 3-phosphate. Sedoheptulose 7-phosphate + D-Glyceraldehyde 3-phosphate <=> D-Erythrose 4-phosphate + D-Fructose 6-phosphate (R08575, EC 2.2.1.2). Catalysed by transaldolase: SMCB_1022.
(10) From the product of step 8: Sedoheptulose 1,7-bisphosphate <=> Sedoheptulose 7-phosphate. Sedoheptulose 1,7-bisphosphate + H2O <=> Sedoheptulose 7-phosphate + Orthophosphate (R01845, EC 3.1.3.11, 3.1.3.37). Catalysed by fructose-1,6-bisphosphatase I / sedoheptulose-1,7-bisphosphatase: SMCB_2338.
(11) Sedoheptulose 7-phosphate + D-Glyceraldehyde 3-phosphate <=> D-Ribose 5-phosphate + D-Xylulose 5-phosphate (R01641, EC 2.2.1.1). Catalysed by transketolase: cbbT2.
(12) D-Ribose 5-phosphate <=> D-Ribulose 5-phosphate (R01056, EC 5.3.1.6). Catalysed by ribose 5-phosphate isomerase A: rpiA (SMCB_1358).
(13) From the product of step 11: D-Xylulose 5-phosphate <=> D-Ribulose 5-phosphate. D-Ribulose 5-phosphate <=> D-Xylulose 5-phosphate (R01529, EC 5.1.3.1). Catalysed by ribulose-phosphate 3-epimerase: SMCB_2092.
(14) D-Ribulose 5-phosphate <=> D-Ribulose 1,5-bisphosphate. ATP + D-Ribulose 5-phosphate <=> ADP + D-Ribulose 1,5-bisphosphate (R01523, EC 2.7.1.19). Catalysed by phosphoribulokinase: cbbP2 (SMCB_2339).

Tetrahydrofolate biosynthesis, GTP => THF (module M00126, complete in this genome):
(1) GTP <=> Formamidopyrimidine nucleoside triphosphate. GTP + H2O <=> Formamidopyrimidine nucleoside triphosphate (R00428, EC 3.5.4.16). Catalysed by GTP cyclohydrolase IA: folE (SMCB_1235).
(2) Formamidopyrimidine nucleoside triphosphate <=> 2,5-Diaminopyrimidine nucleoside triphosphate. Formamidopyrimidine nucleoside triphosphate + H2O <=> 2,5-Diaminopyrimidine nucleoside triphosphate + Formate (R05046, EC 3.5.4.16). Catalysed by GTP cyclohydrolase IA: folE.
(3) 2,5-Diaminopyrimidine nucleoside triphosphate <=> 2,5-Diamino-6-(5'-triphosphoryl-3',4'-trihydroxy-2'-oxopentyl)-amino-4-oxopyrimidine (R05048, EC 3.5.4.16). Catalysed by GTP cyclohydrolase IA: folE.
(4) 2,5-Diamino-6-(5'-triphosphoryl-3',4'-trihydroxy-2'-oxopentyl)-amino-4-oxopyrimidine <=> 7,8-Dihydroneopterin 3'-triphosphate. 7,8-Dihydroneopterin 3'-triphosphate + H2O <=> 2,5-Diamino-6-(5'-triphosphoryl-3',4'-trihydroxy-2'-oxopentyl)-amino-4-oxopyrimidine (R04639, EC 3.5.4.16). Catalysed by GTP cyclohydrolase IA: folE.
(5) 7,8-Dihydroneopterin 3'-triphosphate <=> Dihydroneopterin phosphate. Reaction R04638. No gene is listed for this step.
(6) Dihydroneopterin phosphate <=> 7,8-Dihydroneopterin. Reaction R04621. No gene is listed for this step.
- Alternative to steps 5-6: 7,8-Dihydroneopterin 3'-triphosphate <=> 7,8-Dihydroneopterin. 7,8-Dihydroneopterin 3'-triphosphate + 3 H2O <=> 7,8-Dihydroneopterin + 3 Orthophosphate (R04620, EC 3.1.3.1). Catalysed by alkaline phosphatase: SMCB_0234.
(7) 7,8-Dihydroneopterin <=> 6-(Hydroxymethyl)-7,8-dihydropterin. 7,8-Dihydroneopterin <=> Glycolaldehyde + 6-(Hydroxymethyl)-7,8-dihydropterin (R03504, EC 4.1.2.25). Catalysed by 7,8-dihydroneopterin aldolase/epimerase/oxygenase: SMCB_1722.
(8) 6-(Hydroxymethyl)-7,8-dihydropterin <=> 6-Hydroxymethyl-7,8-dihydropterin diphosphate. ATP + 6-(Hydroxymethyl)-7,8-dihydropterin <=> AMP + 6-Hydroxymethyl-7,8-dihydropterin diphosphate (R03503, EC 2.7.6.3). Catalysed by 2-amino-4-hydroxy-6-hydroxymethyldihydropteridine diphosphokinase: SMCB_1694.
(9) From the product of step 7: 6-(Hydroxymethyl)-7,8-dihydropterin <=> Dihydropteroate. 6-(Hydroxymethyl)-7,8-dihydropterin + 4-Aminobenzoate <=> Dihydropteroate + H2O (R03066, EC 2.5.1.15). Catalysed by dihydropteroate synthase: SMCB_1353.
(10) From the product of step 8: 6-Hydroxymethyl-7,8-dihydropterin diphosphate <=> Dihydropteroate. 6-Hydroxymethyl-7,8-dihydropterin diphosphate + 4-Aminobenzoate <=> Diphosphate + Dihydropteroate (R03067, EC 2.5.1.15). Catalysed by dihydropteroate synthase: SMCB_1353.
(11) Dihydropteroate <=> Dihydrofolate. ATP + Dihydropteroate + L-Glutamate <=> ADP + Orthophosphate + Dihydrofolate (R02237, EC 6.3.2.12, 6.3.2.17). Catalysed by dihydrofolate synthase / folylpolyglutamate synthase: SMCB_0522.
(12) Dihydrofolate <=> Tetrahydrofolate. Tetrahydrofolate + NAD+ <=> Dihydrofolate + NADH + H+ (R00936, EC 1.5.1.3). Catalysed by dihydrofolate reductase: SMCB_0444. Alternatively: Tetrahydrofolate + NADP+ <=> Dihydrofolate + NADPH + H+ (R00939, EC 1.5.1.3). Catalysed by dihydrofolate reductase: SMCB_0444.

Citrate cycle (TCA cycle, Krebs cycle) (module M00009, complete in this genome):
(1) Acetyl-CoA + Oxaloacetate <=> Citrate. Citrate + CoA <=> Acetyl-CoA + H2O + Oxaloacetate (R00351, EC 2.3.3.1). Catalysed by citrate synthase: SMCB_1642.
(2) Citrate <=> Isocitrate. Citrate <=> cis-Aconitate + H2O (R01325, EC 4.2.1.3). Catalysed by aconitate hydratase 2 / 2-methylisocitrate dehydratase: acnB (SMCB_1632). Then: Isocitrate <=> cis-Aconitate + H2O (R01900, EC 4.2.1.3). Catalysed by aconitate hydratase 2 / 2-methylisocitrate dehydratase: acnB. Alternatively: Citrate <=> Isocitrate (R01324, EC 4.2.1.3). Catalysed by aconitate hydratase 2 / 2-methylisocitrate dehydratase: acnB.
(3) Isocitrate <=> 2-Oxoglutarate. Isocitrate + NADP+ <=> Oxalosuccinate + NADPH + H+ (R01899, EC 1.1.1.42). Catalysed by isocitrate dehydrogenase: SMCB_0215, icd (SMCB_0570). Then: Oxalosuccinate <=> 2-Oxoglutarate + CO2 (R00268, EC 1.1.1.42). Catalysed by isocitrate dehydrogenase: SMCB_0215, icd. Alternatively: Isocitrate + NADP+ <=> 2-Oxoglutarate + CO2 + NADPH + H+ (R00267, EC 1.1.1.42). Catalysed by isocitrate dehydrogenase: SMCB_0215, icd.
(4) 2-Oxoglutarate + Enzyme N6-(lipoyl)lysine => [Dihydrolipoyllysine-residue succinyltransferase] S-succinyldihydrolipoyllysine. 2-Oxoglutarate + Thiamin diphosphate <=> 3-Carboxy-1-hydroxypropyl-ThPP + CO2 (R00621, EC 1.2.4.2). Catalysed by 2-oxoglutarate dehydrogenase E1 component: sucA (SMCB_1107). Then: 3-Carboxy-1-hydroxypropyl-ThPP + Enzyme N6-(lipoyl)lysine <=> [Dihydrolipoyllysine-residue succinyltransferase] S-succinyldihydrolipoyllysine + Thiamin diphosphate (R03316, EC 1.2.4.2). Catalysed by 2-oxoglutarate dehydrogenase E1 component: sucA. Alternatively: 2-Oxoglutarate + Enzyme N6-(lipoyl)lysine <=> [Dihydrolipoyllysine-residue succinyltransferase] S-succinyldihydrolipoyllysine + CO2 (R01700, EC 1.2.4.2). Catalysed by 2-oxoglutarate dehydrogenase E1 component: sucA.
(5) [Dihydrolipoyllysine-residue succinyltransferase] S-succinyldihydrolipoyllysine => Succinyl-CoA + Enzyme N6-(dihydrolipoyl)lysine. Succinyl-CoA + Enzyme N6-(dihydrolipoyl)lysine <=> CoA + [Dihydrolipoyllysine-residue succinyltransferase] S-succinyldihydrolipoyllysine (R02570, EC 2.3.1.61). Catalysed by 2-oxoglutarate dehydrogenase E2 component (dihydrolipoamide succinyltransferase): sucB (SMCB_1106).
(6) Enzyme N6-(dihydrolipoyl)lysine <=> Enzyme N6-(lipoyl)lysine. Enzyme N6-(dihydrolipoyl)lysine + NAD+ <=> Enzyme N6-(lipoyl)lysine + NADH + H+ (R07618, EC 1.8.1.4). Catalysed by dihydrolipoyl dehydrogenase: SMCB_0980, SMCB_1105.
(7) Succinyl-CoA <=> Succinate. ATP + Succinate + CoA <=> ADP + Orthophosphate + Succinyl-CoA (R00405, EC 6.2.1.5). Catalysed by succinyl-CoA synthetase alpha subunit: SMCB_1803; succinyl-CoA synthetase beta subunit: SMCB_1802.
(8) Succinate <=> Fumarate. Quinone + Succinate <=> Hydroquinone + Fumarate (R02164, EC 1.3.5.1). Catalysed by succinate dehydrogenase flavoprotein subunit: sdhA (SMCB_1639); succinate dehydrogenase iron-sulfur subunit: sdhB (SMCB_1640); succinate dehydrogenase cytochrome b subunit: SMCB_1637; succinate dehydrogenase membrane anchor subunit: SMCB_1638.
(9) Fumarate <=> (S)-Malate. (S)-Malate <=> Fumarate + H2O (R01082, EC 4.2.1.2). Catalysed by fumarate hydratase, class I: SMCB_1064.
(10) (S)-Malate <=> Oxaloacetate. (S)-Malate + NAD+ <=> Oxaloacetate + NADH + H+ (R00342, EC 1.1.1.37). Catalysed by malate dehydrogenase: SMCB_1635.

Valine/isoleucine biosynthesis, pyruvate => valine / 2-oxobutanoate => isoleucine (module M00019, complete in this genome):
(1) Pyruvate <=> (S)-2-Acetolactate. (S)-2-Acetolactate + CO2 <=> 2 Pyruvate (R00226, EC 2.2.1.6). Catalysed by acetolactate synthase I/II/III large subunit: SMCB_0740, SMCB_1251, SMCB_1491; acetolactate synthase I/III small subunit: ilvH (SMCB_1490).
(2) (S)-2-Acetolactate <=> 3-Hydroxy-3-methyl-2-oxobutanoic acid (R05071, EC 1.1.1.86). Catalysed by ketol-acid reductoisomerase: ilvC (SMCB_1489).
(3) 3-Hydroxy-3-methyl-2-oxobutanoic acid => (R)-2,3-Dihydroxy-3-methylbutanoate. (R)-2,3-Dihydroxy-3-methylbutanoate + NADP+ <=> 3-Hydroxy-3-methyl-2-oxobutanoic acid + NADPH + H+ (R04440, EC 1.1.1.86). Catalysed by ketol-acid reductoisomerase: ilvC.
- Alternative to steps 2-3: (S)-2-Acetolactate => (R)-2,3-Dihydroxy-3-methylbutanoate. (R)-2,3-Dihydroxy-3-methylbutanoate + NADP+ <=> (S)-2-Acetolactate + NADPH + H+ (R04439, EC 1.1.1.86). Catalysed by ketol-acid reductoisomerase: ilvC.
(4) (R)-2,3-Dihydroxy-3-methylbutanoate <=> 3-Methyl-2-oxobutanoic acid. (R)-2,3-Dihydroxy-3-methylbutanoate <=> 3-Methyl-2-oxobutanoic acid + H2O (R04441, EC 4.2.1.9). Catalysed by dihydroxy-acid dehydratase: ilvD (SMCB_1223).
(5) 3-Methyl-2-oxobutanoic acid <=> L-Valine. L-Valine + 2-Oxoglutarate <=> 3-Methyl-2-oxobutanoic acid + L-Glutamate (R01214, EC 2.6.1.42). Catalysed by branched-chain amino acid aminotransferase: SMCB_0243.
(6) New starting compound: 2-Oxobutanoate <=> (S)-2-Aceto-2-hydroxybutanoate. Pyruvate + 2-Oxobutanoate <=> (S)-2-Aceto-2-hydroxybutanoate + CO2 (R08648, EC 2.2.1.6). Catalysed by acetolactate synthase I/II/III large subunit: SMCB_0740, SMCB_1251, SMCB_1491; acetolactate synthase I/III small subunit: ilvH.
(7) (S)-2-Aceto-2-hydroxybutanoate <=> (R)-3-Hydroxy-3-methyl-2-oxopentanoate (R05069, EC 1.1.1.86). Catalysed by ketol-acid reductoisomerase: ilvC.
(8) (R)-3-Hydroxy-3-methyl-2-oxopentanoate => (R)-2,3-Dihydroxy-3-methylpentanoate. (R)-2,3-Dihydroxy-3-methylpentanoate + NADP+ <=> (R)-3-Hydroxy-3-methyl-2-oxopentanoate + NADPH + H+ (R05068, EC 1.1.1.86). Catalysed by ketol-acid reductoisomerase: ilvC.
(9) (R)-2,3-Dihydroxy-3-methylpentanoate <=> (S)-3-Methyl-2-oxopentanoic acid. (R)-2,3-Dihydroxy-3-methylpentanoate <=> (S)-3-Methyl-2-oxopentanoic acid + H2O (R05070, EC 4.2.1.9). Catalysed by dihydroxy-acid dehydratase: ilvD.
(10) (S)-3-Methyl-2-oxopentanoic acid <=> L-Isoleucine. L-Isoleucine + 2-Oxoglutarate <=> (S)-3-Methyl-2-oxopentanoic acid + L-Glutamate (R02199, EC 2.6.1.42). Catalysed by branched-chain amino acid aminotransferase: SMCB_0243.

De novo purine biosynthesis, PRPP + glutamine => IMP (module M00048, complete in this genome):
(1) 5-Phospho-alpha-D-ribose 1-diphosphate + L-Glutamine <=> 5-Phosphoribosylamine. 5-Phosphoribosylamine + Diphosphate + L-Glutamate <=> L-Glutamine + 5-Phospho-alpha-D-ribose 1-diphosphate + H2O (R01072, EC 2.4.2.14). Catalysed by amidophosphoribosyltransferase: purF (SMCB_0525).
(2) 5-Phosphoribosylamine <=> 5'-Phosphoribosylglycinamide. ATP + 5-Phosphoribosylamine + Glycine <=> ADP + Orthophosphate + 5'-Phosphoribosylglycinamide (R04144, EC 6.3.4.13). Catalysed by phosphoribosylamine---glycine ligase: purD (SMCB_0579).
(3) 5'-Phosphoribosylglycinamide <=> 5'-Phosphoribosyl-N-formylglycinamide. 10-Formyltetrahydrofolate + 5'-Phosphoribosylglycinamide <=> Tetrahydrofolate + 5'-Phosphoribosyl-N-formylglycinamide (R04325, EC 2.1.2.2). Catalysed by phosphoribosylglycinamide formyltransferase 1: purN (SMCB_1742).
(4) 5'-Phosphoribosyl-N-formylglycinamide <=> 2-(Formamido)-N1-(5'-phosphoribosyl)acetamidine. ATP + 5'-Phosphoribosyl-N-formylglycinamide + L-Glutamine + H2O <=> ADP + Orthophosphate + 2-(Formamido)-N1-(5'-phosphoribosyl)acetamidine + L-Glutamate (R04463, EC 6.3.5.3). Catalysed by phosphoribosylformylglycinamidine synthase: purL (SMCB_0935).
